119602.564 (emmamglass/Bacterial_Pathogens_GENRE_Database): Selenocompound metabolism
Organism: Streptococcus dysgalactiae subsp. equisimilis
8 reactions and 24 genes.
The model file names no subsystems; reactions are grouped by the subsystem or pathway that their identifiers have in BiGG, VMH, KEGG or MetaCyc, so a group may be only a fragment of its pathway.
The model names genes by KEGG entries, such as tta:Theth_1508. These are probably homologs, not this organism's own genes.

1. Selenocystathionine L-homocysteine-lyase (deaminating), EC 4.4.1.8
   Selenocystathionine + H2O ⇌ Selenohomocysteine + NH3 + Pyruvate  (cytosol)
   Genes: tta:Theth_1508 or fia:NA23_01565 or fpe:Ferpe_0257 or spj:MGAS2096_Spy0152 or spm:spyM18_0170

2. 5-methyltetrahydropteroyltri-L-glutamate:L-selenohomocysteine Se-methyltransferase, EC 2.1.1.13, 2.1.1.14
   5-Methyltetrahydropteroyltri-L-glutamate + Selenohomocysteine ⇌ Tetrahydropteroyltri-L-glutamate + Selenomethionine  (cytosol)
   Genes: daa:AKL17_2636

3. Selenomethionine:tRNAMet ligase (AMP-forming), EC 6.1.1.10
   Selenomethionine + ATP + 2 H+ + tRNA(Met) ⇌ Selenomethionyl-tRNA(Met) + PPi + AMP  (cytosol)
   Genes: sda:GGS_0459

4. Hydrogen selenide:NADP+ oxidoreductase, EC 1.8.1.-, 1.8.1.9
   Selenite + 3 NADPH + 4 H+ ⇌ Selenide + 3 H2O + 3 NADP  (cytosol)
   Genes: aqd:D1816_11215 or sphe:GFH32_17950 or bprc:D521_1445 or sda:GGS_1549 or tfa:BW733_11380 or taci:TDSAC_0959 or bprs:CK3_07190

5. CHLREDRAFT_179884 aminotransferase-like protein [SP:A8JGE3_CHLRE], EC 4.4.1.16
   Selenocysteine + AH2 ⇌ L-Alanine + Selenide + A  (cytosol)
   Genes: sda:GGS_0337 or cuj:CUL131002_1183c or rvi:RVIR1_05940

6. Selenide,Water Dikinase, EC 2.7.9.3
   H2O + ATP + Selenide ⇌ Selenophosphate + Phosphate + AMP + H+  (cytosol)
   Genes: glp:Glo7428_4727 or hco:LOKO_03729

7. methaneselenol:NADP+ oxidoreductase, EC 1.8.1.9
   Methylselenic acid + 2 NADPH + 3 H+ ⇌ Methaneselenol + 2 H2O + 2 NADP  (cytosol)
   Genes: aqd:D1816_11215 or sphe:GFH32_17950 or bprc:D521_1445 or sda:GGS_1549 or tfa:BW733_11380 or taci:TDSAC_0959 or bprs:CK3_07190

8. ATP:selenate adenylyltransferase, EC 2.7.7.4
   Selenate + ATP ⇌ PPi + Adenylylselenate  (cytosol)
   Genes: gur:Gura_3828 or cfm:BJL90_12025 or bvl:BF3285c1_0489 or fer:FNB15_04195 or rpe:RPE_1761

Genes: tta:Theth_1508, fia:NA23_01565, fpe:Ferpe_0257, spj:MGAS2096_Spy0152, spm:spyM18_0170, aqd:D1816_11215, sphe:GFH32_17950, bprc:D521_1445, sda:GGS_1549, tfa:BW733_11380, taci:TDSAC_0959, bprs:CK3_07190, sda:GGS_0337, cuj:CUL131002_1183c, rvi:RVIR1_05940, sda:GGS_0459, glp:Glo7428_4727, hco:LOKO_03729, daa:AKL17_2636, gur:Gura_3828, cfm:BJL90_12025, bvl:BF3285c1_0489, fer:FNB15_04195, rpe:RPE_1761